Lactobacillus rhamnosus strain LRB (Tjmoutinho/Lactobacillus): Thiamine metabolism
Organism: Lacticaseibacillus rhamnosus
7 reactions and 9 genes.
The model file names no subsystems; reactions are grouped by the subsystem or pathway that their identifiers have in BiGG, VMH, KEGG or MetaCyc, so a group may be only a fragment of its pathway.

1. ATP:thiamine diphosphotransferase, EC 2.7.6.2
   ATP + Thiamin <-> AMP + TPP + H+  (cytosol)
   Genes: 47715_._206_._peg_._1408

2. ATP:thiamin-phosphate phosphotransferase, EC 2.7.4.16
   ATP + H+ + Thiamine phosphate <-> ADP + TPP  (cytosol)
   Genes: 47715_._206_._peg_._741

3. Thiamin hydrolase, EC 3.5.99.2
   H2O + Thiamin -> H+ + Toxopyrimidine + 4-Methyl-5--2-hydroxyethyl-thiazole  (cytosol)
   Genes: 47715_._206_._peg_._90 or 47715_._206_._peg_._2765

4. ATP:4-amino-5-hydroxymethyl-2-methylpyrimidine 5-phosphotransferase, EC 2.7.1.49
   ATP + Toxopyrimidine <-> ADP + H+ + 4-Amino-5-phosphomethyl-2-methylpyrimidine  (cytosol)
   Genes: 47715_._206_._peg_._352 or 47715_._206_._peg_._96

5. ATP:4-amino-2-methyl-5-phosphomethylpyrimidine phosphotransferase, EC 2.7.4.7
   ATP + H+ + 4-Amino-5-phosphomethyl-2-methylpyrimidine <-> ADP + 4-Amino-2-methyl-5-diphosphomethylpyrimidine  (cytosol)
   Genes: 47715_._206_._peg_._352 or 47715_._206_._peg_._96

6. 2-methyl-4-amino-5-hydroxymethylpyrimidine-diphosphate:4-methyl-5-(2-phosphoethyl)-thiazole 2-methyl-4-aminopyridine-5-methenyltransferase, EC 2.5.1.3
   4-Methyl-5--2-phosphoethyl-thiazole + 4-Amino-2-methyl-5-diphosphomethylpyrimidine <-> PPi + Thiamine phosphate  (cytosol)
   Genes: 47715_._206_._peg_._95

7. ATP:4-methyl-5-(2-hydroxyethyl)-thiazole 2-phosphotransferase, EC 2.7.1.50
   ATP + 4-Methyl-5--2-hydroxyethyl-thiazole <-> ADP + H+ + 4-Methyl-5--2-phosphoethyl-thiazole  (cytosol)
   Genes: 47715_._206_._peg_._93 or 47715_._206_._peg_._94